AGORA2 Streptococcus agalactiae GB00919: Transport, extracellular (part 2 of 3)
Organism: Streptococcus agalactiae GB00919
458 reactions and 128 genes.

- Deaminated Amiodarone Glucuronide (M14) [extracellular space] + H+ [extracellular space] => Deaminated Amiodarone Glucuronide (M14) [cytosol] + H+ [cytosol]. Glucuronate transport in via proton symport Deaminated Amiodarone Glucuronide (M14), no gene assigned.
- Deaminated Amiodarone (M5) [cytosol] => Deaminated Amiodarone (M5) [extracellular space]. beta-glucuronidase reaction product export Deaminated Amiodarone (M5), no gene assigned.
- Diacetyl [cytosol] + H+ [extracellular space] => Diacetyl [extracellular space] + H+ [cytosol]. diacetyl transport out via proton antiport, no gene assigned.
- meso-2,6-Diaminoheptanedioate [extracellular space] + ATP [cytosol] + H2O [cytosol] => meso-2,6-Diaminoheptanedioate [cytosol] + ADP [cytosol] + H+ [cytosol] + phosphate [cytosol]. M-diaminopimelic acid ABC transport, no gene assigned. MetaNetX MNXR1433.
- Diclofenac Acyl Glucuronide [extracellular space] + H+ [extracellular space] => Diclofenac Acyl Glucuronide [cytosol] + H+ [cytosol]. Glucuronate transport in via proton symport Diclofenac Acyl Glucuronide, no gene assigned.
- Diclofenac [cytosol] => Diclofenac [extracellular space]. beta-glucuronidase reaction product export Diclofenac, no gene assigned.
- Di-N-Desethylamiodarone Glucuronide Conjugate (DDEA_Glc) [extracellular space] + H+ [extracellular space] => Di-N-Desethylamiodarone Glucuronide Conjugate (DDEA_Glc) [cytosol] + H+ [cytosol]. Glucuronate transport in via proton symport Di-N-Desethylamiodarone Glucuronide Conjugate (DDEA_Glc), no gene assigned.
- Di-N-Desethylamiodarone (DDEA) [cytosol] => Di-N-Desethylamiodarone (DDEA) [extracellular space]. beta-glucuronidase reaction product export Di-N-Desethylamiodarone (DDEA), no gene assigned.
- Desmethylastemozole Glucuronide [extracellular space] + H+ [extracellular space] => Desmethylastemozole Glucuronide [cytosol] + H+ [cytosol]. Glucuronate transport in via proton symport Desmethylastemozole Glucuronide, no gene assigned.
- Desmethylastemizole [cytosol] => Desmethylastemizole [extracellular space]. beta-glucuronidase reaction product export Desmethylastemizole, no gene assigned.
- ATP [cytosol] + Gemcitabine [extracellular space] + H2O [cytosol] => ADP [cytosol] + Gemcitabine [cytosol] + H+ [cytosol] + phosphate [cytosol]. Gemcitabine (2,2-difluorodeoxycytidine) Purine nucleoside ABC transporter, encoded by 1154949.3.960_25.peg or 1154949.3.961_24.peg or 1154949.3.962_23.peg or 1154949.3.963_22.peg or 1154949.3.969_23.peg.
- 2,2-Difluorodeoxyuridine [cytosol] => 2,2-Difluorodeoxyuridine [extracellular space]. 2,2-Difluorodeoxyuridine export, encoded by 1154949.3.960_25.peg or 1154949.3.961_24.peg or 1154949.3.962_23.peg or 1154949.3.963_22.peg or 1154949.3.969_23.peg.
- Digoxin 16-Glucuronide [extracellular space] + H+ [extracellular space] => Digoxin 16-Glucuronide [cytosol] + H+ [cytosol]. Glucuronate transport in via proton symport Digoxin 16-Glucuronide, no gene assigned.
- Digoxin [cytosol] => Digoxin [extracellular space]. beta-glucuronidase reaction product export Digoxin, no gene assigned.
- Deleobuvir Glucuronide [extracellular space] + H+ [extracellular space] => Deleobuvir Glucuronide [cytosol] + H+ [cytosol]. Glucuronate transport in via proton symport Deleobuvir Glucuronide, no gene assigned.
- Deleobuvir [cytosol] => Deleobuvir [extracellular space]. beta-glucuronidase reaction product export Deleobuvir, no gene assigned.
- 5-O-Desmethyl Donepezil [cytosol] => 5-O-Desmethyl Donepezil [extracellular space]. beta-glucuronidase reaction product export 5-O-Desmethyl Donepezil, no gene assigned.
- 6-O-Desmethyldonepezil [cytosol] => 6-O-Desmethyldonepezil [extracellular space]. beta-glucuronidase reaction product export 6-O-Desmethyldonepezil, no gene assigned.
- Donepezil Metabolite M11 [extracellular space] + H+ [extracellular space] => Donepezil Metabolite M11 [cytosol] + H+ [cytosol]. Glucuronate transport in via proton symport Donepezil Metabolite M11, no gene assigned.
- Donepezil Metabolite M12 [extracellular space] + H+ [extracellular space] => Donepezil Metabolite M12 [cytosol] + H+ [cytosol]. Glucuronate transport in via proton symport Donepezil Metabolite M12, no gene assigned.
- Donepezil Metabolite M13 [extracellular space] + H+ [extracellular space] => Donepezil Metabolite M13 [cytosol] + H+ [cytosol]. Glucuronate transport in via proton symport Donepezil Metabolite M13, no gene assigned.
- Donepezil Metabolite M14 [extracellular space] + H+ [extracellular space] => Donepezil Metabolite M14 [cytosol] + H+ [cytosol]. Glucuronate transport in via proton symport Donepezil Metabolite M14, no gene assigned.
- Donepezil Metabolite M9 [cytosol] => Donepezil Metabolite M9 [extracellular space]. beta-glucuronidase reaction product export Donepezil Metabolite M9, no gene assigned.
- Etravarine Dihydroxylated Glucuronide [extracellular space] + H+ [extracellular space] => Etravarine Dihydroxylated Glucuronide [cytosol] + H+ [cytosol]. Glucuronate transport in via proton symport Etravarine Dihydroxylated Glucuronide, no gene assigned.
- Etravarine Dihydroxylated (M4, M5, M6) [cytosol] => Etravarine Dihydroxylated (M4, M5, M6) [extracellular space]. beta-glucuronidase reaction product export Etravarine Dihydroxylated (M4  M5  M6), no gene assigned.
- Dihydroxyvoriconazole Glucuronide [extracellular space] + H+ [extracellular space] => Dihydroxyvoriconazole Glucuronide [cytosol] + H+ [cytosol]. Glucuronate transport in via proton symport Dihydroxyvoriconazole Glucuronide, no gene assigned.
- Dihydroxyvoriconazole [cytosol] => Dihydroxyvoriconazole [extracellular space]. beta-glucuronidase reaction product export Dihydroxyvoriconazole, no gene assigned.
- ATP [cytosol] + 2-deoxy-D-ribose [extracellular space] + H2O [cytosol] => ADP [cytosol] + 2-deoxy-D-ribose [cytosol] + H+ [cytosol] + phosphate [cytosol]. Deoxyribose transport via ABC system, encoded by SAG0358_RS0105675 and SAG0358_RS0105680 and SAG0358_RS0105670 and SAG0358_RS0105665. MetaNetX MNXR53371.
- Dextrorphan O-Glucuronide [extracellular space] + H+ [extracellular space] => Dextrorphan O-Glucuronide [cytosol] + H+ [cytosol]. Glucuronate transport in via proton symport Dextrorphan O-Glucuronide, no gene assigned.
- Dextrorphan [cytosol] => Dextrorphan [extracellular space]. beta-glucuronidase reaction product export Dextrorphan, no gene assigned.
- H+ [extracellular space] + D-lactate [extracellular space] <=> H+ [cytosol] + D-lactate [cytosol]. D-Lactate Transport via Proton Symport, no gene assigned. MetaNetX MNXR97838.
- Efavirenz Glucuronide [extracellular space] + H+ [extracellular space] => Efavirenz Glucuronide [cytosol] + H+ [cytosol]. Glucuronate transport in via proton symport Efavirenz Glucuronide, no gene assigned.
- Efavirenz [cytosol] => Efavirenz [extracellular space]. beta-glucuronidase reaction product export Efavirenz, no gene assigned.
- Eltrombopag Glucuronide (M2) [extracellular space] + H+ [extracellular space] => Eltrombopag Glucuronide (M2) [cytosol] + H+ [cytosol]. Glucuronate transport in via proton symport Eltrombopag Glucuronide (M2), no gene assigned.
- Eltrombopag M3 (Glucuronide Conjugate) [extracellular space] + H+ [extracellular space] => Eltrombopag M3 (Glucuronide Conjugate) [cytosol] + H+ [cytosol]. Glucuronate transport in via proton symport Eltrombopag M3 (Glucuronide Conjugate), no gene assigned.
- Eltrombopag M4 (Glucuronide Conjugate) [extracellular space] + H+ [extracellular space] => Eltrombopag M4 (Glucuronide Conjugate) [cytosol] + H+ [cytosol]. Glucuronate transport in via proton symport Eltrombopag M4 (Glucuronide Conjugate), no gene assigned.
- Eltrombopag [cytosol] => Eltrombopag [extracellular space]. beta-glucuronidase reaction product export Eltrombopag, no gene assigned.
- Estradiol c [cytosol] => Estradiol c [extracellular space]. beta-glucuronidase reaction product export estradiol, no gene assigned.
- Estriol c [cytosol] => Estriol c [extracellular space]. beta-glucuronidase reaction product export estriol, no gene assigned.
- Estrone cytosol [cytosol] => Estrone cytosol [extracellular space]. beta-glucuronidase reaction product export estrone, no gene assigned.
- Ethanol [extracellular space] + H+ [extracellular space] <=> Ethanol [cytosol] + H+ [cytosol]. ethanol reversible transport via proton symport, no gene assigned.
- Ezetimibe Glucuronide [extracellular space] + H+ [extracellular space] => Ezetimibe Glucuronide [cytosol] + H+ [cytosol]. Glucuronate transport in via proton symport Ezetimibe Glucuronide, no gene assigned.
- Ezetimibe [cytosol] => Ezetimibe [extracellular space]. beta-glucuronidase reaction product export Ezetimibe, no gene assigned.
- ATP [cytosol] + Fe2+ [extracellular space] + H2O [cytosol] => ADP [cytosol] + Fe2+ [cytosol] + H+ [cytosol] + phosphate [cytosol]. iron (II) transport via ABC system, no gene assigned. MetaNetX MNXR2211.
- ATP [cytosol] + Fe3+ [extracellular space] + H2O [cytosol] => ADP [cytosol] + Fe3+ [cytosol] + H+ [cytosol] + phosphate [cytosol]. iron (III) transport via ABC system (EC 3.6.3.30), no gene assigned. MetaNetX MNXR2227.
- ATP [cytosol] + Ferrichrome [extracellular space] + H2O [cytosol] => ADP [cytosol] + Ferrichrome [cytosol] + H+ [cytosol] + phosphate [cytosol]. Ferrichrome transport via ABC module, encoded by (SAG0358_RS0103435 and unknown genes or ((SAG0358_RS0103425 or SAG0358_RS0108235) and unknown genes. MetaNetX MNXR2233.
- ATP [cytosol] + 2 Citrate [extracellular space] + Fe3+ [extracellular space] + H2O [cytosol] => ADP [cytosol] + 2 Citrate [cytosol] + Fe3+ [cytosol] + H+ [cytosol] + phosphate [cytosol]. iron (III) dicitrate transport via ABC system, encoded by SAG0358_RS0103420. MetaNetX MNXR2236.
- Formate [extracellular space] <=> Formate [cytosol]. formate transport via diffusion, no gene assigned.
- D-Fructose [extracellular space] + Phosphoenolpyruvate [cytosol] => D-Fructose 1-phosphate [cytosol] + Pyruvate [cytosol]. D-fructose transport via PEP:Pyr PTS, encoded by SAG0358_RS0105470 and SAG0358_RS0107980 and SAG0358_RS0107980 and unknown gene and (SAG0358_RS0107980 or SAG0358_RS0104855). MetaNetX MNXR82881.
- fluvstatin-glucuronide [extracellular space] + H+ [extracellular space] => fluvstatin-glucuronide [cytosol] + H+ [cytosol]. Glucuronate transport in via proton symport fluvstatin-glucuronide, no gene assigned.
- des-isopropyl-dihydro-fluvastatin-tetranor-glucuronide [extracellular space] + H+ [extracellular space] => des-isopropyl-dihydro-fluvastatin-tetranor-glucuronide [cytosol] + H+ [cytosol]. Glucuronate transport in via proton symport des-isopropyl-dihydro-fluvastatin-tetranor-glucuronide, no gene assigned.
- des-isopropyl-dihydro-fluvastatin-tetranor [cytosol] => des-isopropyl-dihydro-fluvastatin-tetranor [extracellular space]. beta-glucuronidase reaction product export des-isopropyl-dihydro-fluvastatin-tetranor, no gene assigned.
- fluvastatin [cytosol] => fluvastatin [extracellular space]. beta-glucuronidase reaction product export fluvastatin, no gene assigned.
- galactitol [extracellular space] + Phosphoenolpyruvate [cytosol] => Galactitol 1-phosphate [cytosol] + Pyruvate [cytosol]. Galactitol transport via PEP:Pyr PTS, encoded by unknown gene and SAG0358_RS0106530 and (SAG0358_RS0106545 or SAG0358_RS0106520) and SAG0358_RS0105470 and (SAG0358_RS0106525 or SAG0358_RS0106540 or SAG0358_RS0104505). MetaNetX MNXR2532.
- ATP [cytosol] + D-Galactose [extracellular space] + H2O [cytosol] => ADP [cytosol] + D-Galactose [cytosol] + H+ [cytosol] + phosphate [cytosol]. D-galactose transport via ABC system (EC 3.6.3.17), no gene assigned. MetaNetX MNXR50923.
- D-Glucosamine [extracellular space] + Phosphoenolpyruvate [cytosol] => D-Glucosamine 6-phosphate [cytosol] + Pyruvate [cytosol]. D-glucosamine transport via PEP:Pyr PTS, encoded by SAG0358_RS0105470 and unknown gene. MetaNetX MNXR2545.
- ATP [cytosol] + gamma-butyrobetaine [extracellular space] + H2O [cytosol] => ADP [cytosol] + gamma-butyrobetaine [cytosol] + H+ [cytosol] + phosphate [cytosol]. gbbtn[c] ABC transport, encoded by SAG0358_RS0104545 and SAG0358_RS0104540 and SAG0358_RS0104545. MetaNetX MNXR93926.
- glucuronide-conjugate of 3-methoxy-acetaminophen [extracellular space] + H+ [extracellular space] => glucuronide-conjugate of 3-methoxy-acetaminophen [cytosol] + H+ [cytosol]. Glucuronate transport in via proton symport glucuronide-conjugate of 3-methoxy-acetaminophen, no gene assigned.
- D-glucuronate [extracellular space] + H+ [extracellular space] <=> D-glucuronate [cytosol] + H+ [cytosol]. glucuronate transport in via proton symport, no gene assigned. MetaNetX MNXR2684.
- ATP [cytosol] + D-glucose [extracellular space] + H2O [cytosol] => ADP [cytosol] + D-glucose [cytosol] + H+ [cytosol] + phosphate [cytosol]. D-glucose transport via ABC system (EC 3.6.3.17), encoded by unknown genes and SAG0358_RS0106500) or SAG0358_RS0103975. MetaNetX MNXR93922.
- D-glucose [extracellular space] + Phosphoenolpyruvate [cytosol] => D-Glucose 6-phosphate [cytosol] + Pyruvate [cytosol]. D-glucose transport via PEP:Pyr PTS, encoded by unknown genes and SAG0358_RS0105470 and unknown gene) or (SAG0358_RS0103785 and SAG0358_RS0103785). MetaNetX MNXR93928.
- ATP [cytosol] + L-glutamine [extracellular space] + H2O [cytosol] => ADP [cytosol] + L-glutamine [cytosol] + H+ [cytosol] + phosphate [cytosol]. L-glutamine transport via ABC system (EC 3.6.3.21), encoded by 1154949.3.42_24.peg. MetaNetX MNXR2704.
- Galantamine Glucuronide [extracellular space] + H+ [extracellular space] => Galantamine Glucuronide [cytosol] + H+ [cytosol]. Glucuronate transport in via proton symport Galantamine Glucuronide, no gene assigned.
- Galantamine [cytosol] => Galantamine [extracellular space]. beta-glucuronidase reaction product export Galantamine, no gene assigned.
- L-glutamate [extracellular space] + H+ [extracellular space] <=> L-glutamate [cytosol] + H+ [cytosol]. L-glutamate transport via proton symport, reversible, no gene assigned. MetaNetX MNXR31615.
- ATP [cytosol] + Glycyl-L-asparagine [extracellular space] + H2O [cytosol] => ADP [cytosol] + Glycyl-L-asparagine [cytosol] + H+ [cytosol] + phosphate [cytosol]. Glycyl-L-asparagine transport via ABC system, encoded by SAG0358_RS0101570 or (SAG0358_RS0101560 or SAG0358_RS0100455) or (SAG0358_RS0100450 or SAG0358_RS0101565) or (SAG0358_RS0103575 or SAG0358_RS0101550). MetaNetX MNXR66738.
- ATP [cytosol] + Glycyl-L-aspartate [extracellular space] + H2O [cytosol] => ADP [cytosol] + Glycyl-L-aspartate [cytosol] + H+ [cytosol] + phosphate [cytosol]. Glycyl-L-aspartate transport via ABC system, encoded by SAG0358_RS0101570 or (SAG0358_RS0100455 or SAG0358_RS0101560) or (SAG0358_RS0101565 or SAG0358_RS0100450) or (SAG0358_RS0101550 or SAG0358_RS0103575). MetaNetX MNXR66732.
- ATP [cytosol] + glycine betaine [extracellular space] + H2O [cytosol] => ADP [cytosol] + glycine betaine [cytosol] + H+ [cytosol] + phosphate [cytosol]. Glycine betaine transport via ABC system, encoded by (SAG0358_RS0104545 and SAG0358_RS0104540 and SAG0358_RS0104545) or SAG0358_RS0107400 or SAG0358_RS0107405 or SAG0358_RS0104540. MetaNetX MNXR2744.
- Glycerol 3-phosphate [extracellular space] + H+ [extracellular space] <=> Glycerol 3-phosphate [cytosol] + H+ [cytosol]. glycerol-3-phosphate transport in via proton symport, encoded by SAG0358_RS0108440 or WP_000914221.1. MetaNetX MNXR27795.
- ATP [cytosol] + Gly-Cys [extracellular space] + H2O [cytosol] => ADP [cytosol] + Gly-Cys [cytosol] + H+ [cytosol] + phosphate [cytosol]. Gly-Cys ABC transporter, encoded by SAG0358_RS0101570 or (SAG0358_RS0100455 or SAG0358_RS0101560) or (SAG0358_RS0100450 or SAG0358_RS0101565) or (SAG0358_RS0103575 or SAG0358_RS0101550). MetaNetX MNXR29608.
- Glycerol [cytosol] <=> Glycerol [extracellular space]. Glycerol Transport via Channel, encoded by SAG0358_RS0110835 or QOR44_RS01580 [WP_000350763.1] or SAG0358_RS0109355. MetaNetX MNXR100343.
- ATP [cytosol] + Glycyl-L-glutamine [extracellular space] + H2O [cytosol] => ADP [cytosol] + Glycyl-L-glutamine [cytosol] + H+ [cytosol] + phosphate [cytosol]. Glycyl-L-glutamine transport via ABC system, encoded by SAG0358_RS0101570 or (SAG0358_RS0100455 or SAG0358_RS0101560) or (SAG0358_RS0101565 or SAG0358_RS0100450) or (SAG0358_RS0101550 or SAG0358_RS0103575). MetaNetX MNXR66739.
- ATP [cytosol] + Glycyl-L-glutamate [extracellular space] + H2O [cytosol] => ADP [cytosol] + Glycyl-L-glutamate [cytosol] + H+ [cytosol] + phosphate [cytosol]. Glycyl-L-glutamate transport via ABC system, encoded by SAG0358_RS0101570 or (SAG0358_RS0100455 or SAG0358_RS0101560) or (SAG0358_RS0100450 or SAG0358_RS0101565) or (SAG0358_RS0101550 or SAG0358_RS0103575). MetaNetX MNXR66729.
- Glycylleucine [extracellular space] + H+ [extracellular space] => Glycylleucine [cytosol] + H+ [cytosol]. Transport of Glycylleucine by the Apical Pept1 Amino Acid Transporters, encoded by SAG0358_RS0101570 or (SAG0358_RS0101560 or SAG0358_RS0100455) or (SAG0358_RS0100450 or SAG0358_RS0101565) or (SAG0358_RS0101550 or SAG0358_RS0103575). MetaNetX MNXR100350.
- ATP [cytosol] + Glycyl-L-methionine [extracellular space] + H2O [cytosol] => ADP [cytosol] + Glycyl-L-methionine [cytosol] + H+ [cytosol] + phosphate [cytosol]. Glycyl-L-methionine transport via ABC system, encoded by SAG0358_RS0101570 or (SAG0358_RS0100455 or SAG0358_RS0101560) or (SAG0358_RS0100450 or SAG0358_RS0101565) or (SAG0358_RS0101550 or SAG0358_RS0103575). MetaNetX MNXR66730.
- ATP [cytosol] + Glycylphenylalanine [extracellular space] + H2O [cytosol] => ADP [cytosol] + Glycylphenylalanine [cytosol] + H+ [cytosol] + phosphate [cytosol]. Glycyl-L-phenylalanine transport via ABC system, encoded by SAG0358_RS0101570 or (SAG0358_RS0101560 or SAG0358_RS0100455) or (SAG0358_RS0100450 or SAG0358_RS0101565) or (SAG0358_RS0103575 or SAG0358_RS0101550). MetaNetX MNXR29610.
- ATP [cytosol] + Glycylproline [extracellular space] + H2O [cytosol] => ADP [cytosol] + Glycylproline [cytosol] + H+ [cytosol] + phosphate [cytosol]. Glycyl-L-proline transport via ABC system, encoded by SAG0358_RS0101570 or (SAG0358_RS0101560 or SAG0358_RS0100455) or (SAG0358_RS0101565 or SAG0358_RS0100450) or (SAG0358_RS0103575 or SAG0358_RS0101550). MetaNetX MNXR27780.
- ATP [cytosol] + Glycyl-L-tyrosine [extracellular space] + H2O [cytosol] => ADP [cytosol] + Glycyl-L-tyrosine [cytosol] + H+ [cytosol] + phosphate [cytosol]. Glycyl-L-tyrosine transport via ABC system, encoded by SAG0358_RS0101570 or (SAG0358_RS0100455 or SAG0358_RS0101560) or (SAG0358_RS0100450 or SAG0358_RS0101565) or (SAG0358_RS0103575 or SAG0358_RS0101550). MetaNetX MNXR29611.
- Gemfibrozil 1-O-Beta-Glucuronide [extracellular space] + H+ [extracellular space] => Gemfibrozil 1-O-Beta-Glucuronide [cytosol] + H+ [cytosol]. Glucuronate transport in via proton symport Gemfibrozil 1-O-Beta-Glucuronide, no gene assigned.
- M3 Glucuronide [extracellular space] + H+ [extracellular space] => M3 Glucuronide [cytosol] + H+ [cytosol]. Glucuronate transport in via proton symport M3 Glucuronide, no gene assigned.
- Gemfibrozil M3 (Benzoic Acid Metabolite) [cytosol] => Gemfibrozil M3 (Benzoic Acid Metabolite) [extracellular space]. beta-glucuronidase reaction product export Gemfibrozil M3 (Benzoic Acid Metabolite), no gene assigned.
- M2 Glucuronide [extracellular space] + H+ [extracellular space] => M2 Glucuronide [cytosol] + H+ [cytosol]. Glucuronate transport in via proton symport M2 Glucuronide, no gene assigned.
- Gemfibrozil M2 (Benzyl Alcohol Metabolite) [cytosol] => Gemfibrozil M2 (Benzyl Alcohol Metabolite) [extracellular space]. beta-glucuronidase reaction product export Gemfibrozil M2 (Benzyl Alcohol Metabolite), no gene assigned.
- M1 Glucuronide [extracellular space] + H+ [extracellular space] => M1 Glucuronide [cytosol] + H+ [cytosol]. Glucuronate transport in via proton symport M1 Glucuronide, no gene assigned.
- Gemfibrozil M1 (4-Ring Hydroxylated Metabolite) [cytosol] => Gemfibrozil M1 (4-Ring Hydroxylated Metabolite) [extracellular space]. beta-glucuronidase reaction product export Gemfibrozil M1 (4-Ring Hydroxylated Metabolite), no gene assigned.
- Gemfibrozil [cytosol] => Gemfibrozil [extracellular space]. beta-glucuronidase reaction product export Gemfibrozil, no gene assigned.
- glucuronide-thiomethyl-acetaminophen conjugate [extracellular space] + H+ [extracellular space] => glucuronide-thiomethyl-acetaminophen conjugate [cytosol] + H+ [cytosol]. Glucuronate transport in via proton symport glucuronide-thiomethyl-acetaminophen conjugate, no gene assigned.
- H2O [extracellular space] <=> H2O [cytosol]. H2O Transport via Diffusion, no gene assigned. MetaNetX MNXR98641.
- ATP [cytosol] + H2O [cytosol] + Protoheme [extracellular space] => ADP [cytosol] + H+ [cytosol] + Protoheme [cytosol] + phosphate [cytosol]. Heme transport via ABC system (EC 3.6.3.41), no gene assigned. MetaNetX MNXR76153.
- L-histidine [cytosol] <=> L-histidine [extracellular space]. Transport of L-Histidine by Y+ Transporter, encoded by 1154949.3.55_16.peg.
- 4-Amino-5-hydroxymethyl-2-methylpyrimidine [extracellular space] + ATP [cytosol] + H2O [cytosol] => 4-Amino-5-hydroxymethyl-2-methylpyrimidine [cytosol] + ADP [cytosol] + H+ [cytosol] + phosphate [cytosol]. Hydroxymethylpyrimidine transport via ABC, encoded by 1154949.3.1697.peg.
- H+ [extracellular space] + Hesperetin 3,7-Diglucuronide [extracellular space] => H+ [cytosol] + Hesperetin 3,7-Diglucuronide [cytosol]. Glucuronate transport in via proton symport Hesperetin 3 7-Diglucuronide, no gene assigned.
- H+ [extracellular space] + Hesperetin 3-O-Glucuronide 7-Sulfate [extracellular space] => H+ [cytosol] + Hesperetin 3-O-Glucuronide 7-Sulfate [cytosol]. Glucuronate transport in via proton symport Hesperetin 3-O-Glucuronide 7-Sulfate, no gene assigned.
- Hesperetin 3-O-Sulfate [cytosol] => Hesperetin 3-O-Sulfate [extracellular space]. beta-glucuronidase reaction product export Hesperetin 3-O-Sulfate, no gene assigned.
- H+ [extracellular space] + Hesperetin 7-O-Glucuronide 3-Sulfate [extracellular space] => H+ [cytosol] + Hesperetin 7-O-Glucuronide 3-Sulfate [cytosol]. Glucuronate transport in via proton symport Hesperetin 7-O-Glucuronide 3-Sulfate, no gene assigned.
- Hesperetin 7-O-Sulfate [cytosol] => Hesperetin 7-O-Sulfate [extracellular space]. beta-glucuronidase reaction product export Hesperetin 7-O-Sulfate, no gene assigned.
- Hesperetin [cytosol] => Hesperetin [extracellular space]. beta-glucuronidase reaction product export Hesperetin, no gene assigned.
- H+ [extracellular space] + ibuprofen acyl glucuronide [extracellular space] => H+ [cytosol] + ibuprofen acyl glucuronide [cytosol]. Glucuronate transport in via proton symport ibuprofen acyl glucuronide, no gene assigned.
- ibuprofen-S [cytosol] => ibuprofen-S [extracellular space]. beta-glucuronidase reaction product export ibuprofen-S, no gene assigned.
- ATP [cytosol] + H2O [cytosol] + L-isoleucine [extracellular space] => ADP [cytosol] + H+ [cytosol] + L-isoleucine [cytosol] + phosphate [cytosol]. L-isoleucine transport via ABC system, encoded by 1154949.3.1768_24.peg or 1154949.3.1769_25.peg or 1154949.3.1770_26.peg or 1154949.3.1771_23.peg or 1154949.3.1772_22.peg. MetaNetX MNXR3094.
- H+ [extracellular space] + L-isoleucine [extracellular space] <=> H+ [cytosol] + L-isoleucine [cytosol]. L-isoleucine reversible transport via proton symport, encoded by SAG0358_RS0109285 or SAG0358_RS0102045. MetaNetX MNXR3095.
- L-isoleucine [extracellular space] + Sodium [extracellular space] => L-isoleucine [cytosol] + Sodium [cytosol]. Transport of L-Isoleucine  via Sodium Symport, encoded by 1154949.3.1823_27.peg. MetaNetX MNXR100823.
- H+ [extracellular space] + Indomethacin Glucuronide [extracellular space] => H+ [cytosol] + Indomethacin Glucuronide [cytosol]. Glucuronate transport in via proton symport Indomethacin Glucuronide, no gene assigned.
- Indomethacin [cytosol] => Indomethacin [extracellular space]. beta-glucuronidase reaction product export Indomethacin, no gene assigned.
- H+ [extracellular space] + Indanyl Glucuronide M1 [extracellular space] => H+ [cytosol] + Indanyl Glucuronide M1 [cytosol]. Glucuronate transport in via proton symport Indanyl Glucuronide M1, no gene assigned.
- Indinavir [cytosol] => Indinavir [extracellular space]. beta-glucuronidase reaction product export Indinavir, no gene assigned.
- H+ [extracellular space] + Isosorbide 5-Mononitrate 2-Beta-D-Glucuronide [extracellular space] => H+ [cytosol] + Isosorbide 5-Mononitrate 2-Beta-D-Glucuronide [cytosol]. Glucuronate transport in via proton symport Isosorbide 5-Mononitrate 2-Beta-D-Glucuronide, no gene assigned.
- Isosorbide 5-Mononitrate [cytosol] => Isosorbide 5-Mononitrate [extracellular space]. beta-glucuronidase reaction product export Isosorbide 5-Mononitrate, no gene assigned.
- H+ [extracellular space] + Ketoprofen Glucuronide [extracellular space] => H+ [cytosol] + Ketoprofen Glucuronide [cytosol]. Glucuronate transport in via proton symport Ketoprofen Glucuronide, no gene assigned.
- Ketoprofen (2-(3-Benzoylphenyl)Propionic Acid) [cytosol] => Ketoprofen (2-(3-Benzoylphenyl)Propionic Acid) [extracellular space]. beta-glucuronidase reaction product export Ketoprofen (2-(3-Benzoylphenyl)Propionic Acid), no gene assigned.
- ATP [cytosol] + H2O [cytosol] + L-leucine [extracellular space] => ADP [cytosol] + H+ [cytosol] + L-leucine [cytosol] + phosphate [cytosol]. L-leucine transport via ABC system, encoded by 1154949.3.1768_24.peg or 1154949.3.1769_25.peg or 1154949.3.1770_26.peg or 1154949.3.1771_23.peg or 1154949.3.1772_22.peg. MetaNetX MNXR3222.
- H+ [extracellular space] + L-leucine [extracellular space] <=> H+ [cytosol] + L-leucine [cytosol]. L-leucine reversible transport via proton symport, encoded by SAG0358_RS0102045 or SAG0358_RS0109285. MetaNetX MNXR3223.
- L-leucine [extracellular space] + Sodium [extracellular space] => L-leucine [cytosol] + Sodium [cytosol]. Transport of L-Leucine via Sodium Symport, encoded by 1154949.3.1823_27.peg. MetaNetX MNXR101056.
- Losartan-E3174/ losartan-M6 [cytosol] => Losartan-E3174/ losartan-M6 [extracellular space]. beta-glucuronidase reaction product export Losartan-E3174/ losartan-M6, no gene assigned.
- H+ [extracellular space] + Losartan-N1-glucuronide [extracellular space] => H+ [cytosol] + Losartan-N1-glucuronide [cytosol]. Glucuronate transport in via proton symport Losartan-N1-glucuronide, no gene assigned.
- H+ [extracellular space] + Losartan-M4 (glucuronide derivative) [extracellular space] => H+ [cytosol] + Losartan-M4 (glucuronide derivative) [cytosol]. Glucuronate transport in via proton symport Losartan-M4 (glucuronide derivative), no gene assigned.
- H+ [extracellular space] + Losartan-N2-glucuronide / Losartan-M7 [extracellular space] => H+ [cytosol] + Losartan-N2-glucuronide / Losartan-M7 [cytosol]. Glucuronate transport in via proton symport Losartan-N2-glucuronide / Losartan-M7, no gene assigned.
- Losartan [cytosol] => Losartan [extracellular space]. beta-glucuronidase reaction product export Losartan, no gene assigned.
- H+ [extracellular space] + L-lysine [extracellular space] <=> H+ [cytosol] + L-lysine [cytosol]. L-lysine reversible transport via proton symport, encoded by 1154949.3.292_25.peg. MetaNetX MNXR3355.
- H+ [extracellular space] + L-lactate [extracellular space] <=> H+ [cytosol] + L-lactate [cytosol]. L-Lactate Reversible Transport via Proton Symport, no gene assigned. MetaNetX MNXR101277.
- ATP [cytosol] + H2O [cytosol] + Maltohexaose [extracellular space] => ADP [cytosol] + H+ [cytosol] + Maltohexaose [cytosol] + phosphate [cytosol]. maltohexaose transport via ABC system, encoded by SAG0358_RS0108465 or SAG0358_RS0108470 or SAG0358_RS0108460. MetaNetX MNXR55687.
- ATP [cytosol] + H2O [cytosol] + maltotriose [extracellular space] => ADP [cytosol] + H+ [cytosol] + maltotriose [cytosol] + phosphate [cytosol]. Maltotriose transport via ABC system (EC 3.6.3), encoded by SAG0358_RS0108465 and unknown gene and SAG0358_RS0108470 and SAG0358_RS0108460. MetaNetX MNXR55689.
- ATP [cytosol] + H2O [cytosol] + Maltose [extracellular space] => ADP [cytosol] + H+ [cytosol] + Maltose [cytosol] + phosphate [cytosol]. maltose transport via ABC system (EC 3.6.3.19), encoded by unknown genes and SAG0358_RS0106500) or SAG0358_RS0103975 or (SAG0358_RS0108470 and SAG0358_RS0108460 and SAG0358_RS0108465). MetaNetX MNXR3403.
- Maltose [extracellular space] + Phosphoenolpyruvate [cytosol] => Maltose 6-phosphate [cytosol] + Pyruvate [cytosol]. maltose transport via PEP:Pyr PTS, encoded by SAG0358_RS0103785 and SAG0358_RS0103785 and SAG0358_RS0105470 and unknown gene. MetaNetX MNXR3404.
- D-Mannose [extracellular space] + Phosphoenolpyruvate [cytosol] => D-Mannose 6-phosphate [cytosol] + Pyruvate [cytosol]. D-mannose transport via PEP:Pyr PTS, encoded by (SAG0358_RS0103080 or SAG0358_RS0103850) or (SAG0358_RS0105470 and SAG0358_RS0103090 and SAG0358_RS0103085 and unknown gene and SAG0358_RS0103090). MetaNetX MNXR3429.
- H+ [extracellular space] + Midazolam-Glucuronide [extracellular space] => H+ [cytosol] + Midazolam-Glucuronide [cytosol]. Glucuronate transport in via proton symport Midazolam-glucuronide, no gene assigned.
- H+ [extracellular space] + Midazolam Glucuronide [extracellular space] => H+ [cytosol] + Midazolam Glucuronide [cytosol]. Glucuronate transport in via proton symport Midazolam Glucuronide, no gene assigned.
- Midazolam [cytosol] => Midazolam [extracellular space]. beta-glucuronidase reaction product export Midazolam, no gene assigned.
- ATP [cytosol] + H2O [cytosol] + L-methionyl-L-alanine [extracellular space] => ADP [cytosol] + H+ [cytosol] + L-methionyl-L-alanine [cytosol] + phosphate [cytosol]. L-methionyl-L-alanine transport via ABC system, encoded by SAG0358_RS0101570 or (SAG0358_RS0101560 or SAG0358_RS0100455) or (SAG0358_RS0100450 or SAG0358_RS0101565) or (SAG0358_RS0103575 or SAG0358_RS0101550). MetaNetX MNXR79907.
- ATP [cytosol] + H2O [cytosol] + D-Methionine [extracellular space] => ADP [cytosol] + H+ [cytosol] + D-Methionine [cytosol] + phosphate [cytosol]. D-methionine transport via ABC system, encoded by (SAG0358_RS0100890 or SAG0358_RS0109295) and (SAG0358_RS0103615 or SAG0358_RS0100895 or SAG0358_RS0109310) and unknown gene. MetaNetX MNXR3489.
- ATP [cytosol] + H2O [cytosol] + L-Methionine Sulfoxide [extracellular space] => ADP [cytosol] + H+ [cytosol] + L-Methionine Sulfoxide [cytosol] + phosphate [cytosol]. L-methionine S-oxide transport via ABC system, encoded by (SAG0358_RS0109295 or SAG0358_RS0100890) and (SAG0358_RS0109310 or SAG0358_RS0100895 or SAG0358_RS0103615) and unknown gene. MetaNetX MNXR3496.
- ATP [cytosol] + H2O [cytosol] + L-methionine-R-sulfoxide [extracellular space] => ADP [cytosol] + H+ [cytosol] + L-methionine-R-sulfoxide [cytosol] + phosphate [cytosol]. L-methionine R-oxide transport via ABC system, encoded by (SAG0358_RS0109295 or SAG0358_RS0100890) and unknown gene and (SAG0358_RS0109310 or SAG0358_RS0103615 or SAG0358_RS0100895). MetaNetX MNXR27805.
- ATP [cytosol] + H2O [cytosol] + L-methionine [extracellular space] => ADP [cytosol] + H+ [cytosol] + L-methionine [cytosol] + phosphate [cytosol]. L-methionine transport via ABC system, encoded by 1154949.3.174_25.peg or 1154949.3.1819_28.peg or 1154949.3.1821_26.peg or 1154949.3.2120_23.peg or 1154949.3.2138_23.peg. MetaNetX MNXR3503.
- H+ [extracellular space] + Misonidazole Glucuronide [extracellular space] => H+ [cytosol] + Misonidazole Glucuronide [cytosol]. Glucuronate transport in via proton symport Misonidazole Glucuronide, no gene assigned.
- Misonidazole [cytosol] => Misonidazole [extracellular space]. beta-glucuronidase reaction product export Misonidazole, no gene assigned.
- Menaquinone 7 [extracellular space] => Menaquinone 7 [cytosol]. Menaquinone secretion (menaquinone 7), no gene assigned. MetaNetX MNXR80882.
- D-Mannitol [extracellular space] + Phosphoenolpyruvate [cytosol] => D-Mannitol 1-phosphate [cytosol] + Pyruvate [cytosol]. mannitol transport via PEP:Pyr PTS, encoded by unknown genes and SAG0358_RS0105470. MetaNetX MNXR38088.
- ATP [cytosol] + H2O [cytosol] + Mn2+ [extracellular space] => ADP [cytosol] + H+ [cytosol] + Mn2+ [cytosol] + phosphate [cytosol]. manganese transport via ABC system (EC 3.6.3.35), encoded by SAG0358_RS0100125 and SAG0358_RS0100135 and unknown gene and SAG0358_RS0100130. MetaNetX MNXR19986.
- H+ [extracellular space] + Mn2+ [extracellular space] => H+ [cytosol] + Mn2+ [cytosol]. manganese transport in via proton symport, encoded by SAG0358_RS0100745. MetaNetX MNXR69476.
- H+ [extracellular space] + Morphine 3-Glucuronide [extracellular space] => H+ [cytosol] + Morphine 3-Glucuronide [cytosol]. Glucuronate transport in via proton symport Morphine 3-Glucuronide, no gene assigned.
- H+ [extracellular space] + Morphine 6-Glucuronide [extracellular space] => H+ [cytosol] + Morphine 6-Glucuronide [cytosol]. Glucuronate transport in via proton symport Morphine 6-Glucuronide, no gene assigned.
- Morphine [cytosol] => Morphine [extracellular space]. beta-glucuronidase reaction product export Morphine, no gene assigned.
- H+ [extracellular space] + Metronidazole Beta-D-Glucuronide [extracellular space] => H+ [cytosol] + Metronidazole Beta-D-Glucuronide [cytosol]. Glucuronate transport in via proton symport Metronidazole Beta-D-Glucuronide, no gene assigned.
- Metronidazole [cytosol] => Metronidazole [extracellular space]. beta-glucuronidase reaction product export Metronidazole, no gene assigned.
- ATP [cytosol] + H2O [cytosol] + Nicotinate [extracellular space] => ADP [cytosol] + H+ [cytosol] + Nicotinate [cytosol] + phosphate [cytosol]. Nicotinic acid transport in via ABC transporter, encoded by 1154949.3.1791.peg.